85963.7 (emmamglass/PATHGENN): Glycerolipid metabolism
Organism: Helicobacter pylori J99
4 reactions and 3 genes.
The model file names no subsystems; reactions are grouped by the subsystem or pathway that their identifiers have in BiGG, VMH, KEGG or MetaCyc, so a group may be only a fragment of its pathway.
Gene identifiers with a prefix, such as mhw:ACT01_07725, appear to be sequence matches in KEGG and can belong to other species.

1. Phosphatidylglycerol:Membrane-Derived-Oligosaccharide-D-Glucose Glycerophosphotransferase (rxn06850_c), EC 2.7.8.20
   Phosphatidylglycerol + Diglucosyl-diacylglycerol ⇌ Glycerophosphoglycoglycerolipid + 1,2-Diacyl-sn-glycerol  (cytosol)
   Genes: mhw:ACT01_07725

2. UDPglucose:1,2-diacylglycerol 3-D-glucosyltransferase (rxn06219_c), EC 2.4.1.157, 2.4.1.336
   UDP-glucose + 1,2-Diacyl-sn-glycerol ⇌ Glcbeta1->3acyl2Gro + UDP  (cytosol)
   Genes: mpz:Marpi_0366

3. ATP:1,2-diacylglycerol 3-phosphotransferase (rxn06139_c), EC 2.7.1.107
   ATP + 1,2-Diacyl-sn-glycerol ⇌ ADP + H+ + 1,2-diacyl-sn-glycerol 3-phosphate  (cytosol)
   Genes: hpj:jhp_0640

4. ATP:glycerol 3-phosphotransferase (rxn00615_c), EC 2.7.1.30
   ATP + Glycerol ⇌ ADP + H+ + Glycerol-3-phosphate  (cytosol)